De Novo Purine Biosynthesis in Methylococcus capsulatus str. Bath
Subsystem of Methylococcus capsulatus str. Bath SEED model (ModelSEED/ProjectNotebooks), a genome-scale metabolic model of Methylococcus capsulatus str. Bath. It holds 11 reactions and 12 genes.

- H2O + IMP <-> FAICAR in the cytosol. IMP 1,2-hydrolase (decyclizing) (EC 3.5.4.10), encoded by peg.1427.
- 10-Formyltetrahydrofolate + AICAR <-> Tetrahydrofolate + FAICAR in the cytosol. 10-Formyltetrahydrofolate:5'-phosphoribosyl-5-amino-4- (EC 2.1.2.3), encoded by peg.1427.
- ATP + L-Aspartate + 5'-Phosphoribosyl-4-carboxy-5-aminoimidazole -> ADP + Phosphate + 2 H+ + SAICAR in the cytosol. 1-(5-Phosphoribosyl)-5-amino-4-carboxyimidazole:L-aspartate ligase (EC 6.3.2.6), encoded by peg.143.
- SAICAR <-> Fumarate + AICAR in the cytosol. 1-(5'-Phosphoribosyl)-5-amino-4-(N-succinocarboxamide)-imidazole (EC 4.3.2.2), encoded by peg.1533.
- ATP + ribose-5-phosphate <-> AMP + PRPP in the cytosol. ATP:D-ribose-5-phosphate pyrophosphotransferase (EC 2.7.6.1), encoded by (peg.100) or (peg.1396).
- H2O + L-Glutamine + PRPP -> PPi + L-Glutamate + 5-Phosphoribosylamine in the cytosol. 5-Phosphoribosylamine:pyrophosphate phosphoribosyltransferase (EC 2.4.2.14), encoded by peg.2426.
- ATP + Glycine + 5-Phosphoribosylamine -> ADP + Phosphate + H+ + GAR in the cytosol. 5-Phospho-D-ribosylamine:glycine ligase (ADP-forming) (EC 6.3.4.13), encoded by peg.731.
- ATP + Formate + GAR -> ADP + Phosphate + H+ + N-Formyl-GAR in the cytosol. glycinamide ribonucleotide transformylase (EC 2.1.2.-), encoded by peg.1960.
- H2O + ATP + L-Glutamine + N-Formyl-GAR -> ADP + Phosphate + L-Glutamate + H+ + 5'-Phosphoribosylformylglycinamidine in the cytosol. 5'-Phosphoribosylformylglycinamide:L-glutamine amido-ligase (EC 6.3.5.3), encoded by peg.1345.
- ATP + 5'-Phosphoribosylformylglycinamidine <-> ADP + Phosphate + H+ + AIR in the cytosol. 2-(Formamido)-N1-(5-phosphoribosyl)acetamidine cyclo-ligase (EC 6.3.3.1), encoded by peg.808.
- H+ + 5'-Phosphoribosyl-4-carboxy-5-aminoimidazole -> CO2 + AIR in the cytosol. 1-(5-Phospho-D-ribosyl)-5-amino-4-imidazolecarboxylate carboxy-lyase (EC 4.1.1.21), encoded by peg.2465 and peg.2466.